Carter_MODEL (jplfaria/play): Pantothenate and CoA biosynthesis
Organism: an organism or community that the file does not name
13 reactions.
The model file names no subsystems; reactions are grouped by the subsystem or pathway that their identifiers have in BiGG, VMH, KEGG or MetaCyc, so a group may be only a fragment of its pathway.

- ATP + PAN ⇌ ADP + 4-phosphopantothenate in the c. ATP:pantothenate 4'-phosphotransferase, no gene assigned.
- ATP + 4-phosphopantothenate + L-Cysteine ⇌ AMP + PPi + (R)-4'-Phosphopantothenoyl-L-cysteine in the c. (R)-4'-Phosphopantothenate:L-cysteine ligase, no gene assigned.
- CTP + 4-phosphopantothenate + L-Cysteine ⇌ CMP + PPi + (R)-4'-Phosphopantothenoyl-L-cysteine in the c. phosphopantothenate-cysteine ligase, no gene assigned.
- (R)-4'-Phosphopantothenoyl-L-cysteine ⇌ Phosphopantetheine + CO2 in the c. N-[(R)-4'-Phosphopantothenoyl]-L-cysteine carboxy-lyase, no gene assigned.
- ATP + Phosphopantetheine ⇌ PPi + Dephospho-CoA in the c. ATP:pantetheine-4'-phosphate adenylyltransferase, no gene assigned.
- ATP + Dephospho-CoA ⇌ ADP + CoA in the c. ATP:dephospho-CoA 3'-phosphotransferase, no gene assigned.
- ATP + Pantetheine ⇌ ADP + Phosphopantetheine in the c. ATP:pantothenate 4'-phosphotransferase, no gene assigned.
- ALCTT + CO2 ⇌ 2 Pyruvate in the c. 2-Acetolactate pyruvate-lyase (carboxylating), no gene assigned.
- ALCTT + NADPH + H+ ⇌ 2,3-Dihydroxy-isovalerate + NADP in the c. 2,3-Dihydroxy-3-methylbutanoate:NADP+ oxidoreductase (isomerizing), no gene assigned.
- 2,3-Dihydroxy-isovalerate ⇌ 3-Methyl-2-oxobutanoate + H2O in the c. 2,3-Dihydroxy-3-methylbutanoate hydro-lyase, no gene assigned.
- 5-10-Methylenetetrahydrofolate + 3-Methyl-2-oxobutanoate + H2O ⇌ Tetrahydrofolate + 2-Dehydropantoate in the c. 5,10-Methylenetetrahydrofolate:3-methyl-2-oxobutanoate, no gene assigned.
- Pantoate + NADP ⇌ 2-Dehydropantoate + NADPH + H+ in the c. (R)-Pantoate:NADP+ 2-oxidoreductase, no gene assigned.
- CoA + apo-ACP ⇌ Adenosine 3-5-bisphosphate + ACP in the c. CoA:apo-[acyl-carrier-protein] pantetheinephosphotransferase, no gene assigned.